# De Novo Triacylglycerol Biosynthesis TG(22:0/i-20:0/13:0) (SMP0036713, PW037615)

Organism: Homo sapiens
Category: Metabolic

## Steps
1. NADH + Dihydroxyacetone phosphate + Hydrogen Ion => NAD + Glycerol 3-phosphate; catalyst: Glycerol-3-phosphate dehydrogenase [NAD(+)], cytoplasmic (GPD1)
2. Docosanoyl-CoA + Glycerol 3-phosphate => Coenzyme A + LPA(22:0/0:0); catalyst: Glycerol-3-phosphate acyltransferase 1, mitochondrial (GPAM)
3. Isoeicosanoyl-CoA + LPA(22:0/0:0) => Coenzyme A + PA(22:0/i-20:0); catalyst: 1-acyl-sn-glycerol-3-phosphate acyltransferase alpha (AGPAT1)
4. Water + PA(22:0/i-20:0) => DG(22:0/i-20:0/0:0) + Phosphate; catalyst: Phosphatidate phosphatase LPIN1 (LPIN1)
5. Tridecanoyl-CoA + DG(22:0/i-20:0/0:0) => Coenzyme A + TG(22:0/i-20:0/13:0); catalyst: Diacylglycerol O-acyltransferase 1 (DGAT1)

## Linked pathways
Glycolysis via Dihydroxyacetone phosphate

## Proteins
Glycerol-3-phosphate acyltransferase 1, mitochondrial (GPAM, Q9HCL2); Glycerol-3-phosphate dehydrogenase [NAD(+)], cytoplasmic (GPD1, P21695); 1-acyl-sn-glycerol-3-phosphate acyltransferase alpha (AGPAT1, Q99943); Diacylglycerol O-acyltransferase 1 (DGAT1, O75907); Phosphatidate phosphatase LPIN1 (LPIN1, Q14693)

## Metabolites
Coenzyme A; DG(22:0/i-20:0/0:0); Dihydroxyacetone phosphate; Docosanoyl-CoA; Glycerol 3-phosphate; Hydrogen Ion; Isoeicosanoyl-CoA; LPA(22:0/0:0); NAD; NADH; PA(22:0/i-20:0); Phosphate; TG(22:0/i-20:0/13:0); Tridecanoyl-CoA; Water

## Description
A triglyceride (TG, triacylglycerol, TAG, or triacylglyceride) is an ester derived from glycerol and three fatty acids. Triglycerides are the main constituents of body fat in humans and other animals, as well as vegetable fat. They are also present in the blood to enable the bidirectional transference of adipose fat and blood glucose from the liver, and are a major component of human skin oils. (Wikipedia) De novo biosynthesis of triglycerides is also known as the phosphatidic acid pathway, and it is mainly associated with the liver and adipose tissue. All membrane-localized enzymes are coloured dark green in the image. First, dihydroxyacetone phosphate (or glycerone phosphate) from glycolysis is used by the cytosolic enzyme glycerol-3-phosphate dehydrogenase [NAD(+)] to synthesize sn-glycerol 3-phosphate. Second, the mitochondrial outer membrane enzyme glycerol-3-phosphate acyltransferase esterifies an acyl-group to the sn-1 position of sn-glycerol 3-phosphate to form 1-acyl-sn-glycerol 3-phosphate (lysophosphatidic acid or LPA). The next three steps are localized to the endoplasmic reticulum membrane. The enzyme 1-acyl-sn-glycerol-3-phosphate acyltransferase converts LPA into phosphatidic acid (1,2-diacyl-sn-glycerol 3-phosphate) by esterifying an acyl-group to the sn-2 position of the glycerol backbone. Next, magnesium-dependent phosphatidate phosphatase catalyzes the conversion of phosphatidic acid into diacylglycerol. Last, the enzyme diacylglycerol O-acyltransferase synthesizes triacylglycerol from diacylglycerol and a fatty acyl-CoA.

## References
PMID 18238778, PMID 21873652, PMID 16214399, PMID 8944226, PMID 24549054, PMID 7772607, PMID 14702039, PMID 17974005